Cardiolipin Biosynthesis CL(a-15:0/17:0/18:0/i-18:0) (SMP0302457)

Organism: Mus musculus
Category: Metabolite Pathway / Metabolic

Summary
Cardiolipin (CL) is an important component of the inner mitochondrial membrane where it constitutes about 20% of the total lipid composition. It is essential for the optimal function of numerous enzymes that are involved in mitochondrial energy metabolism (Wikipedia). Cardiolipin biosynthesis occurs mainly in the mitochondria, but there also exists an alternative synthesis route for CDP-diacylglycerol that takes place in the endoplasmic reticulum. This second route may supplement this pathway. All membrane-localized enzymes are coloured dark green in the image. First, dihydroxyacetone phosphate (or glycerone phosphate) from glycolysis is used by the cytosolic enzyme glycerol-3-phosphate dehydrogenase [NAD(+)] to synthesize sn-glycerol 3-phosphate. Second, the mitochondrial outer membrane enzyme glycerol-3-phosphate acyltransferase esterifies an acyl-group to the sn-1 position of sn-glycerol 3-phosphate to form 1-acyl-sn-glycerol 3-phosphate (lysophosphatidic acid or LPA). Third, the enzyme 1-acyl-sn-glycerol-3-phosphate acyltransferase converts LPA into phosphatidic acid (PA or 1,2-diacyl-sn-glycerol 3-phosphate) by esterifying an acyl-group to the sn-2 position of the glycerol backbone. PA is then transferred to the inner mitochondrial membrane to continue cardiolipin synthesis. Fourth, magnesium-dependent phosphatidate cytidylyltransferase catalyzes the conversion of PA into CDP-diacylglycerol. Fifth, CDP-diacylglycerol--glycerol-3-phosphate 3-phosphatidyltransferase synthesizes phosphatidylglycerophosphate (PGP). Sixth, phosphatidylglycerophosphatase and protein-tyrosine phosphatase dephosphorylates PGP to form phosphatidylglycerol (PG). Last, cardiolipin synthase catalyzes the synthesis of cardiolipin by transferring a phosphatidyl group from a second CDP-diacylglycerol to PG. It requires a divalent metal cation cofactor.

References
PMID 3027100, PMID 3755721, PMID 3015943, PMID 1721057, PMID 16682971, PMID 16141072